Phenylalanine metabolism in an organism or community that the file does not name
Subsystem of 1496.17314.PATRIC.KEGGprot.bhi (csbl/cdifficile_diet_interactions), a genome-scale metabolic model of an organism or community that the file does not name. It holds 15 reactions and 36 genes.
The model file names no subsystems; reactions are grouped by the subsystem or pathway that their identifiers have in BiGG, VMH, KEGG or MetaCyc, so a group may be only a fragment of its pathway.
The model names genes by KEGG entries, such as nth:Nther_1022. These are probably homologs, not this organism's own genes.

reaction | equation | compartment | EC | gene rule | PMID
rxn01610_c: Phenylpropanoate:NAD+ delta2-oxidoreductase | (E)-Cinnamate + NADH + H+ ⇌ Phenylpropanoate + NAD | cytosol | 1.3.1.31 | nth:Nther_1022 or tep:TepRe1_1798 or twi:Thewi_0323 | -
rxn04597_c: 3-phenylpropanoate,NADH:oxygen oxidoreductase (2,3-hydroxylating) | NADH + O2 + H+ + Phenylpropanoate → cis-3-(3-carboxyethyl)-3,5-cyclohexadiene-1,2-diol + NAD | cytosol | 1.14.12.19 | mten:GWK48_09685 | -
rxn01037_c: N-Benzoylglycine amidohydrolase | Hippurate + H2O ⇌ Benzoate + Glycine | cytosol | 3.5.1.32 | aak:AA2016_6286 or bapi:BBC0122_000750 or cjj:CJJ81176_1004 or moi:MOVS_09465 or ngl:RG1141_CH37520 or aro:B0909_25700 or cpau:EHF44_05290 or bage:BADSM9389_38660 or ngg:RG540_CH38170 or rtr:RTCIAT899_PC04550 or ear:CCG31310 | -
rxn38254_c: Phenylalanine Transaminase | L-Glutamate + Phenylpyruvate ⇌ 2-Oxoglutarate + L-Phenylalanine | cytosol | 2.6.1.1, 2.6.1.5, 2.6.1.57 | cdf:CD630_23820 or cdf:CD630_13390 or cdf:CD630_15490 or cdf:CD630_22000 or tep:TepRe1_2041 or mdv:C5Q96_00430 or pdc:CDIF630_03092 or cdf:CD630_01070 | -
rxn14316_c: L-phenylalanine:oxygen oxidoreductase (decarboxylating) | O2 + L-Phenylalanine → H2O + CO2 + 2-Phenylacetamide | cytosol | 1.11.1.21, 1.11.1.7, 1.13.12.9 | - | -
rxn32389_c: 2-phenylacetamide amidohydrolase | 2-Phenylacetamide + H2O + H+ ⇌ NH3 + PACT | cytosol | 3.5.1.4 | vei:Veis_0353 or lagg:B0E33_10030 or fbt:D770_25305 | -
rxn30045_c: Phenylacetate-Coa Ligase | PACT + ATP + CoA → Phenylacetyl-CoA + PPi + AMP + 2 H+ | cytosol | 6.2.1.30 | dalk:DSCA_28400 or dwd:DSCW_47150 or dba:Dbac_1405 | -
rxn32711_c: Acetaldehyde Dehydrogenase (Acetylating) | NAD + CoA + Acetaldehyde ⇌ NADH + Acetyl-CoA + H+ | cytosol | 1.2.1.10 | cdf:CD630_03340 or cdc:CD196_1792 or pdc:CDIF630_03250 | -
rxn38535_c: 3-oxo-5,6-dehydrosuberyl-CoA thiolase | (5Z)-7-carboxy-3-oxohept-5-enoyl-CoA + CoA ⇌ 5-Carboxy-2-pentenoyl-CoA + Acetyl-CoA | cytosol | 2.3.1.16 | nfa:NFA_41970 | -
rxn00598_c: Succinyl-CoA:acetyl-CoA C-acyltransferase | Acetyl-CoA + Succinyl-CoA ⇌ 3-Oxoadipyl-CoA + CoA | cytosol | 2.3.1.-, 2.3.1.16, 2.3.1.174 | - | -
rxn37809_c: 3-Hydroxyadipyl-Coa Dehydrogenase | (3S)-3-Hydroxyadipyl-CoA + NAD ⇌ 3-Oxoadipyl-CoA + NADH + H+ | cytosol | 1.1.1.157, 1.1.1.35 | cdf:CD630_10580 | -
rxn16678_c: 2-(1,2-Epoxy-1,2-Dihydrophenyl)Acetyl-Coa Isomerase | 2-Oxepin-2(3H)-ylideneacetyl-CoA → 2-(1,2-Epoxy-1,2-dihydrophenyl)acetyl-CoA | cytosol | 5.3.3.18 | nfa:NFA_41970 | -
rxn04598_c: trans-Cinnamate,NADH:oxygen oxidoreductase (2,3-hydroxylating) | NADH + O2 + H+ + (E)-Cinnamate → cis-3-(3-Carboxyethenyl)-3,5-cyclohexadiene-1,2-diol + NAD | cytosol | 1.14.12.19 | mten:GWK48_09685 | -
rxn33688_c: Caffeoyl-CoA O-methyltransferase | Caffeoyl-CoA + S-Adenosyl-L-methionine ⇌ Feruloyl-CoA + S-Adenosyl-homocysteine + H+ | cytosol | 2.1.1.104 | bce:BC4378 | -
rxn38314_c: Phenylpyruvate Dioxygenase | O2 + Phenylpyruvate → 2-Hydroxyphenylacetate + CO2 | cytosol | 1.13.11.27 | eta:ETA_15010 | -